One subsystem of Path2Models BMID000000140566, a genome-scale metabolic model of Bos taurus: 24 reactions and 17 genes.
The model assigns no subsystems; reactions are grouped by the KEGG pathway of their KEGG reaction, so a group may be only a fragment of its pathway. Arrows are two-way because the pipeline did not curate directions.

reaction | equation | compartment | EC | gene rule | PMID
R05116 | alpha-Neu5Ac-(2->3)-beta-Gal-(1->3)-beta-GalNAc-(1->4)-[alpha-Neu5Ac-(2->8)-alpha-Neu5Ac-(2->3)]-beta-Gal-(1->4)-beta-Glc-(1<->1')-Cer + CMP ⇌ CMP-N-acetyl-beta-neuraminate + beta-Gal-(1->3)-beta-GalNAc-(1->4)-[alpha-Neu5Ac-(2->8)-alpha-Neu5Ac-(2->3)]-beta-Gal-(1->4)-beta-Glc-(1<->1')-Cer | intracellular | 2.4.99.4 | ST3GAL1 or ST3GAL2 | -
R05110 | H(+) + UDP + beta-Gal-(1->3)-beta-GalNAc-(1->4)-[alpha-Neu5Ac-(2->8)-alpha-Neu5Ac-(2->3)]-beta-Gal-(1->4)-beta-Glc-(1<->1')-Cer ⇌ beta-GalNAc-(1->4)-[alpha-Neu5Ac-(2->8)-alpha-Neu5Ac-(2->3)]-beta-Gal-(1->4)-beta-Glc-(1<->1')-Cer + UDP-alpha-D-galactose | intracellular | 2.4.1.62 | B3GALT4 | -
(N-Acetylneuraminyl)-galactosylglucosylceramide N-acetylgalactosaminyltransferase | H(+) + UDP + beta-GalNAc-(1->4)-[alpha-Neu5Ac-(2->8)-alpha-Neu5Ac-(2->3)]-beta-Gal-(1->4)-beta-Glc-(1<->1')-Cer ⇌ alpha-N-acetylneuraminosyl-(2->8)-alpha-N-acetylneuraminosyl-(2->3)-beta-D-galactosyl-(1->4)-beta-D-glucosyl-(1<->1')-ceramide + UDP-N-acetyl-alpha-D-galactosamine | intracellular | 2.4.1.92 | B4GALNT1 | -
MNXR36245_i | CMP-N-acetyl-beta-neuraminate + alpha-N-acetylneuraminosyl-(2->8)-alpha-N-acetylneuraminosyl-(2->3)-beta-D-galactosyl-(1->4)-beta-D-glucosyl-(1<->1')-ceramide ⇌ CMP + alpha-Neu5Ac-(2->8)-alpha-Neu5Ac-(2->8)-alpha-Neu5Ac-(2->3)-beta-Gal-(1->4)-beta-Glc-(1->1')-Cer | intracellular | - | ST8SIA1 or ST8SIA5 | -
MNXR59979_i | UDP + MNXM9290 ⇌ alpha-Neu5Ac-(2->8)-alpha-Neu5Ac-(2->8)-alpha-Neu5Ac-(2->3)-beta-Gal-(1->4)-beta-Glc-(1->1')-Cer + UDP-N-acetyl-alpha-D-galactosamine | intracellular | 2.4.1.92 | B4GALNT1 | -
UDP-N-Acetyl-D-galactosamine:(N-acetylneuraminyl)-D-galactosyl--D-glucosylceramide N-acetyl-D-galactrosaminyltransferase | lactosyl-N-acylsphingosine + UDP-N-acetyl-alpha-D-galactosamine ⇌ H(+) + UDP + N-acetyl-beta-D-galactosyl-(1->4)-beta-D-galactosyl-(1->4)-beta-D-glucosylceramide | intracellular | 2.4.1.92 | B4GALNT1 | -
R05111 | H(+) + UDP + beta-D-Gal-(1->3)-beta-D-GalNAc-(1->4)-beta-D-Gal-(1->4)-beta-D-Glc-(1<->1')-Cer ⇌ N-acetyl-beta-D-galactosyl-(1->4)-beta-D-galactosyl-(1->4)-beta-D-glucosylceramide + UDP-alpha-D-galactose | intracellular | 2.4.1.62 | B3GALT4 | -
MNXR59980_i | UDP + MNXM9302 ⇌ UDP-alpha-D-galactose + MNXM9290 | intracellular | 2.4.1.62 | B3GALT4 | -
UDPgalactose:N-acetyl-D-galactosaminyl-(N-acetylneuraminyl)-D-galactosyl-D-glucosyl-N-acylsphingosine beta-1,3-D-galactosyltransferase | H(+) + beta-D-galactosyl-(1->3)-beta-D-N-acetyl-galactosaminyl-(1->4)-[alpha-N-acetylneuraminyl-(2->3)]-beta-D-galactosyl-(1->4)-beta-D-glucosyl-(1<->1')-ceramide + UDP ⇌ UDP-alpha-D-galactose + beta-D-GalNAc-(1->4)-[alpha-Neu5Ac-(2->3)]-beta-D-Gal-(1->4)-beta-D-Glc-(1<->1')-Cer | intracellular | 2.4.1.62 | B3GALT4 or GLB1 | -
D-Galactosyl-N-acetyl-D-galactosaminyl-(N-acetylneuraminyl)-D- galactosyl-D-glucosylceramide galactohydrolase | beta-D-galactosyl-(1->3)-beta-D-N-acetyl-galactosaminyl-(1->4)-[alpha-N-acetylneuraminyl-(2->3)]-beta-D-galactosyl-(1->4)-beta-D-glucosyl-(1<->1')-ceramide + H2O ⇌ D-galactopyranose + beta-D-GalNAc-(1->4)-[alpha-Neu5Ac-(2->3)]-beta-D-Gal-(1->4)-beta-D-Glc-(1<->1')-Cer | intracellular | 3.2.1.23 | GLB1 or B3GALT4 | -
N-Acetyl-D-galactosaminyl-(N-acetylneuraminyl)-D-galactosyl-D- glucosylceramide N-acetylhexosaminohydrolase | H2O + beta-D-GalNAc-(1->4)-[alpha-Neu5Ac-(2->3)]-beta-D-Gal-(1->4)-beta-D-Glc-(1<->1')-Cer ⇌ N-acetyl-D-galactosamine + alpha-N-acetylneuraminyl-(2->3)-alpha-D-galactosyl-(1->4)-beta-D-glucosyl-(1<->1)-ceramide | intracellular | 3.2.1.52 | HEXA or HEXB or LOC786974 or B4GALNT1 | -
CMP-N-acetylneuraminate:alpha-N-acetylneuraminyl-2,3-beta-D-galactoside alpha-2,8-N-acetylneuraminyltransferase | CMP-N-acetyl-beta-neuraminate + alpha-N-acetylneuraminyl-(2->3)-alpha-D-galactosyl-(1->4)-beta-D-glucosyl-(1<->1)-ceramide ⇌ CMP + alpha-N-acetylneuraminosyl-(2->8)-alpha-N-acetylneuraminosyl-(2->3)-beta-D-galactosyl-(1->4)-beta-D-glucosyl-(1<->1')-ceramide | intracellular | 2.4.99.8 | ST8SIA1 | -
CMP-N-acetylneuraminate:lactosylceramide alpha-2,3-N-acetylneuraminyltransferase | CMP-N-acetyl-beta-neuraminate + lactosyl-N-acylsphingosine ⇌ CMP + alpha-N-acetylneuraminyl-(2->3)-alpha-D-galactosyl-(1->4)-beta-D-glucosyl-(1<->1)-ceramide | intracellular | 2.4.99.9 | ST3GAL5 or MetaCyc_404164_MONOMER | -
(N-Acetylneuraminyl)-galactosylglucosylceramide N-acetylgalactosaminyltransferase | H(+) + UDP + beta-D-GalNAc-(1->4)-[alpha-Neu5Ac-(2->3)]-beta-D-Gal-(1->4)-beta-D-Glc-(1<->1')-Cer ⇌ UDP-N-acetyl-alpha-D-galactosamine + alpha-N-acetylneuraminyl-(2->3)-alpha-D-galactosyl-(1->4)-beta-D-glucosyl-(1<->1)-ceramide | intracellular | 2.4.1.165, 2.4.1.92 | B4GALNT1 or HEXA or HEXB or LOC786974 | -
R05114 | CMP-N-acetyl-beta-neuraminate + alpha-Neu5Ac-(2->3)-beta-Gal-(1->3)-beta-GalNAc-(1->4)-[alpha-Neu5Ac-(2->8)-alpha-Neu5Ac-(2->3)]-beta-Gal-(1->4)-beta-Glc-(1<->1')-Cer ⇌ CMP + alpha-Neu5Ac-(2->8)-alpha-Neu5Ac-(2->3)-beta-Gal-(1->3)-beta-GalNAc-(1->4)-[alpha-Neu5Ac-(2->8)-alpha-Neu5Ac-(2->3)]-beta-Gal-(1->4)-beta-Glc-(1<->1')-Cer | intracellular | 2.4.99.- | ST8SIA5 | -
MNXR16388_i | CMP-N-acetyl-beta-neuraminate + alpha-Neu5Ac-(2->3)-beta-Gal-(1->3)-beta-GalNAc-(1->4)-[alpha-Neu5Ac-(2->8)-alpha-Neu5Ac-(2->3)]-beta-Gal-(1->4)-beta-Glc-(1<->1')-Cer ⇌ MNXM13317 + CMP | intracellular | - | ST6GALNAC6 or ST6GALNAC4 or ST6GALNAC5 or ST6GALNAC3 | -
MNXR48769_i | CMP-N-acetyl-beta-neuraminate + alpha-N-acetylneuraminosyl-(2->3)-beta-D-galactosyl-(1->3)-N-acetyl-beta-D-galactosaminyl-(1->4)-[alpha-N-acetylneuraminosyl-(2->3)]-beta-D-galactosyl-(1->4)-beta-D-glucosylceramide ⇌ MNXM13400 + CMP | intracellular | - | ST6GALNAC6 or ST6GALNAC4 or ST6GALNAC5 or ST6GALNAC3 | -
MNXR16394_i | CMP-N-acetyl-beta-neuraminate + MNXM7894 ⇌ MNXM13355 + CMP | intracellular | - | ST8SIA5 | -
MNXR16395_i | CMP-N-acetyl-beta-neuraminate + MNXM7894 ⇌ MNXM13385 + CMP | intracellular | - | ST6GALNAC3 or ST6GALNAC4 or ST6GALNAC6 or ST6GALNAC5 | -
CMP-N-acetylneuraminate:alpha-N-acetylneuraminyl-2,3-beta-D-galactoside alpha-2,8-N-acetylneuraminyltransferase | CMP-N-acetyl-beta-neuraminate + alpha-N-acetylneuraminosyl-(2->3)-beta-D-galactosyl-(1->3)-N-acetyl-beta-D-galactosaminyl-(1->4)-[alpha-N-acetylneuraminosyl-(2->3)]-beta-D-galactosyl-(1->4)-beta-D-glucosylceramide ⇌ CMP + alpha-Neu5Ac-(2->8)-alpha-Neu5Ac-(2->3)-beta-Gal-(1->3)-beta-GalNAc-(1->4)-[alpha-Neu5Ac-(2->3)]-beta-Gal-(1->4)-beta-Glc-(1<->1')-Cer | intracellular | 2.4.99.- | ST8SIA5 | -
CMP-N-acetylneuraminate:D-galactosyl-N-acetyl-D-galactosaminyl-(N-acetylneuraminyl)-D-galactosyl-D-glucosylceramide N-acetylneuraminyltransferase | beta-D-galactosyl-(1->3)-beta-D-N-acetyl-galactosaminyl-(1->4)-[alpha-N-acetylneuraminyl-(2->3)]-beta-D-galactosyl-(1->4)-beta-D-glucosyl-(1<->1')-ceramide + CMP-N-acetyl-beta-neuraminate ⇌ CMP + alpha-N-acetylneuraminosyl-(2->3)-beta-D-galactosyl-(1->3)-N-acetyl-beta-D-galactosaminyl-(1->4)-[alpha-N-acetylneuraminosyl-(2->3)]-beta-D-galactosyl-(1->4)-beta-D-glucosylceramide | intracellular | 2.4.99.2, 2.4.99.4 | ST3GAL1 or ST3GAL2 or MetaCyc_493992_MONOMER | -
MNXR16393_i | CMP-N-acetyl-beta-neuraminate + beta-D-Gal-(1->3)-beta-D-GalNAc-(1->4)-beta-D-Gal-(1->4)-beta-D-Glc-(1<->1')-Cer ⇌ CMP + MNXM7894 | intracellular | 2.4.99.4 | ST3GAL1 or ST3GAL2 | -
MNXR16392_i | CMP-N-acetyl-beta-neuraminate + MNXM9260 ⇌ MNXM13320 + CMP | intracellular | - | ST8SIA5 | -
MNXR16391_i | CMP-N-acetyl-beta-neuraminate + MNXM9302 ⇌ CMP + MNXM9260 | intracellular | - | ST3GAL1 or ST3GAL2 | -

Subsystem: Glycosphingolipid biosynthesis - ganglio series